Pyrimidine metabolism in Clostridioides difficile M120
Subsystem of 699035.5 (emmamglass/PATHGENN), a genome-scale metabolic model of Clostridioides difficile M120. It holds 65 reactions and 61 genes.
The model file names no subsystems; reactions are grouped by the subsystem or pathway that their identifiers have in BiGG, VMH, KEGG or MetaCyc, so a group may be only a fragment of its pathway.
The model names genes by KEGG entries, such as cdf:CD630_35920. These are probably homologs, not this organism's own genes.

- Orotidylic acid + H+ -> CO2 + UMP in the cytosol. ODCase (EC 4.1.1.23), encoded by cdf:CD630_35920.
- ITP + Uridine <-> IDP + H+ + UMP in the cytosol. ITP:uridine 5'-phosphotransferase (EC 2.7.1.48), encoded by ial:IALB_0134 or cdc:CD196_0498.
- ITP + Cytidine <-> CMP + H+ + IDP in the cytosol. ITP:cytidine 5'-phosphotransferase (EC 2.7.1.48), encoded by ial:IALB_0134 or cdc:CD196_0498.
- dUTP + Uridine <-> dUDP + H+ + UMP in the cytosol. dUTP:uridine 5'-phosphotransferase (EC 2.7.1.48), encoded by ial:IALB_0134 or cdc:CD196_0498.
- dGTP + Uridine <-> dGDP + H+ + UMP in the cytosol. dGTP:uridine 5'-phosphotransferase (EC 2.7.1.48), encoded by ial:IALB_0134 or cdc:CD196_0498.
- GTP + Uridine <-> GDP + H+ + UMP in the cytosol. GTP:uridine 5'-phosphotransferase (EC 2.7.1.48), encoded by ial:IALB_0134 or cdc:CD196_0498.
- UTP + Uridine <-> UDP + H+ + UMP in the cytosol. UTP:uridine 5'-phosphotransferase (EC 2.7.1.48), encoded by ial:IALB_0134 or cdc:CD196_0498.
- Uridine + dCTP <-> H+ + UMP + dCDP in the cytosol. dCTP:uridine 5'-phosphotransferase (EC 2.7.1.48), encoded by ial:IALB_0134 or cdc:CD196_0498.
- Uridine + TTP <-> H+ + UMP + dTDP in the cytosol. dTTP:uridine 5'-phosphotransferase (EC 2.7.1.48), encoded by ial:IALB_0134 or cdc:CD196_0498.
- ATP + Uridine <-> ADP + H+ + UMP in the cytosol. ATP:uridine 5'-phosphotransferase (EC 2.7.1.48), encoded by ial:IALB_0134 or cdc:CD196_0498.
- dATP + Uridine <-> H+ + UMP + dADP in the cytosol. dATP:uridine 5'-phosphotransferase (EC 2.7.1.48), encoded by ial:IALB_0134 or cdc:CD196_0498.
- H2O + UMP -> Phosphate + Uridine in the cytosol. Rxnqt-4150 (EC 3.1.3.5), encoded by caqu:CAQU_08040 or pdh:B9T62_01610 or cck:Ccar_23420 or cdf:CD630_25370.
- Phosphate + Uridine <-> Uracil + Ribose 1-phosphate in the cytosol. Uridine:Phosphate Alpha-D-Ribosyltransferase (EC 2.4.2.2, 2.4.2.3), encoded by cdf:CD630_16600 or pdc:CDIF630_01374.
- Deoxyuridine + Phosphate <-> Uracil + deoxyribose-1-phosphate in the cytosol. deoxyuridine:orthophosphate 2-deoxy-D-ribosyltransferase (EC 2.4.2.1, 2.4.2.23, 2.4.2.3), encoded by cdc:CD196_1084 or ols:Olsu_1422 or pdc:CDIF630_01374.
- Uracil + PRPP -> PPi + H+ + UMP in the cytosol. UMP diphosphorylase (EC 2.4.2.9), encoded by cdf:CD630_34790 or cdf:CD630_25950.
- ATP + H+ + UMP <-> ADP + UDP in the cytosol. Ump Kinase (EC 2.7.4.14, 2.7.4.22, 2.7.4.4), encoded by cdf:CD630_21380 or cdc:CD196_1736.
- NADP + Hydrouracil <-> NADPH + H+ + Uracil in the cytosol. 5,6-Dihydrouracil:NADP+ oxidoreductase (EC 1.3.1.2), no gene assigned.
- Phosphate + Thymidine <-> deoxyribose-1-phosphate + Thymine in the cytosol. Thymidine:Phosphate Deoxy-Alpha-D-Ribosyltransferase (EC 2.4.2.2, 2.4.2.4), encoded by cdf:CD630_16600 or pdc:CDIF630_01374.
- 5-Methylcytosine + H2O + H+ <-> Thymine + NH3 in the cytosol. 5-Methylcytosine aminohydrolase (EC 3.5.4.1), encoded by loki:Lokiarch_40350 or mhu:Mhun_2973.
- Cytosine + Ribose 1-phosphate -> Phosphate + Cytidine in the cytosol. Cytidine:orthophosphate alpha-D-ribosyltransferase (EC 2.4.2.2), encoded by cdf:CD630_16600 or pdc:CDIF630_01374.
- dCTP + Cytidine <-> dCDP + CMP + H+ in the cytosol. dCTP:cytidine 5'-phosphotransferase (EC 2.7.1.48), encoded by ial:IALB_0134 or cdc:CD196_0498.
- CDP + trdrd <-> H2O + dCDP + trdox in the cytosol. 2'-Deoxycytidine diphosphate:oxidized-thioredoxin 2'-oxidoreductase (EC 1.17.4.1), encoded by cdc:CD196_1123 or cdf:CD630_29950 or cdf:CD630_29940.
- ATP + H+ + dCMP <-> ADP + dCDP in the cytosol. Cytidylate Kinase (EC 2.7.4.14, 2.7.4.25), encoded by cdc:CD196_1736.
- trdrd + UDP <-> trdox + H2O + dUDP in the cytosol. 2'-Deoxyuridine 5'-diphosphate:oxidized-thioredoxin (EC 1.17.4.1), encoded by cdc:CD196_1123 or cdf:CD630_29950 or cdf:CD630_29940.
- dUTP + Cytidine <-> CMP + H+ + dUDP in the cytosol. dUTP:cytidine 5'-phosphotransferase (EC 2.7.1.48), encoded by ial:IALB_0134 or cdc:CD196_0498.
- ATP + H+ + dUMP <-> ADP + dUDP in the cytosol. ATP:dUMP phosphotransferase (EC 2.7.4.4, 2.7.4.9), encoded by cdf:CD630_35500.
- NADPH + H+ + trdox <-> NADP + trdrd in the cytosol. Thioredoxin Reductase (Nadph) (EC 1.6.4.5, 1.8.1.9), encoded by psor:RSJ16_02515 or cdf:CD630_23560 or pdc:CDIF630_01876 or mcht:MCHIJ_41150 or mkr:MKOR_10210 or chy:CHY_0560 or cdf:CD630_21170.
- TTP + Cytidine <-> dTDP + CMP + H+ in the cytosol. dTTP:cytidine 5'-phosphotransferase (EC 2.7.1.48), encoded by ial:IALB_0134 or cdc:CD196_0498.
- ATP + H+ + dTMP <-> ADP + dTDP in the cytosol. Thymidylate Kinase (EC 2.7.4.12, 2.7.4.13, 2.7.4.9), encoded by cdf:CD630_35500.
- UTP + Cytidine <-> UDP + CMP + H+ in the cytosol. UTP:cytidine 5'-phosphotransferase (EC 2.7.1.48), encoded by ial:IALB_0134 or cdc:CD196_0498.
- dGTP + Cytidine <-> CMP + H+ + dGDP in the cytosol. dGTP:cytidine 5'-phosphotransferase (EC 2.7.1.48), encoded by ial:IALB_0134 or cdc:CD196_0498.
- ATP + Cytidine <-> ADP + CMP + H+ in the cytosol. ATP:cytidine 5'-phosphotransferase (EC 2.7.1.-, 2.7.1.213, 2.7.1.48), encoded by ial:IALB_0134 or cdc:CD196_0498.
- GTP + Cytidine <-> GDP + CMP + H+ in the cytosol. GTP:cytidine 5'-phosphotransferase (EC 2.7.1.-, 2.7.1.48), encoded by ial:IALB_0134 or cdc:CD196_0498.
- dATP + Cytidine <-> dADP + CMP + H+ in the cytosol. dATP:cytidine 5'-phosphotransferase (EC 2.7.1.48), encoded by ial:IALB_0134 or cdc:CD196_0498.
- H2O + H+ + Cytidine <-> NH3 + Uridine in the cytosol. Cytidine Deaminase (EC 3.5.4.5), encoded by cdf:CD630_24380.
- Hydrouracil + H2O <-> 3-Ureidopropanoate + H+ in the cytosol. Dihydropyrimidinase (EC 3.5.2.2), encoded by cdf:CD630_20830 or cdf:CD630_31780.
- H2O + 2 H+ + 3-Ureidopropanoate -> CO2 + NH3 + beta-Alanine in the cytosol. Beta-ureidopropionase (EC 3.5.1.6), encoded by rge:RGE_10000.
- Dihydrothymine + H2O <-> 3-Ureidoisobutyrate + H+ in the cytosol. 5,6-Dihydrothymine amidohydrolase (EC 3.5.2.2), encoded by cdf:CD630_20830 or cdf:CD630_31780.
- H2O + 2 H+ + 3-Ureidoisobutyrate -> L-3-Amino-isobutyrate + CO2 + NH3 in the cytosol. 3-Ureidoisobutyrate amidohydrolase (EC 3.5.1.6), encoded by rge:RGE_10000.
- UppppU + H2O -> UTP + H+ + UMP in the cytosol. P1,P4-Bis(5'-Uridyl)-Tetraphosphate Uridylohydrolase (EC 3.6.1.17), encoded by tth:TT_C1859.
- H2O + ATP + L-Glutamine + UTP -> ADP + Phosphate + L-Glutamate + CTP + 2 H+ in the cytosol. CTP synthase (EC 6.3.4.2), encoded by hhm:BN341_18130.
- ATP + NH3 + UTP -> ADP + Phosphate + CTP + 2 H+ in the cytosol. Utp:Ammonia Ligase (Adp-Forming) (EC 6.3.4.2), encoded by hhm:BN341_18130.
- 2',3'-Cyclic UMP + H2O <-> 3'-UMP + H+ in the cytosol. 2',3'-Cyclic UMP 3'-nucleotidohydrolase (EC 3.1.4.16), encoded by psor:RSJ16_04585 or cck:Ccar_23420 or psor:RSJ16_04590.
- H2O + 3'-UMP -> Phosphate + Uridine in the cytosol. 3'-nucleotidase (3'-UMP) (EC 3.1.3.6), encoded by psor:RSJ16_04585 or cck:Ccar_23420 or psor:RSJ16_04590.
- 2',3'-Cyclic CMP + H2O <-> 3'-CMP + H+ in the cytosol. 2',3'-Cyclic CMP 3'-nucleotidohydrolase (EC 3.1.4.16), encoded by psor:RSJ16_04585 or cck:Ccar_23420 or psor:RSJ16_04590.
- H2O + 3'-CMP -> Phosphate + Cytidine in the cytosol. 3'-nucleotidase (3'-cMP) (EC 3.1.3.6), encoded by psor:RSJ16_04585 or cck:Ccar_23420 or psor:RSJ16_04590.
- dCMP + H2O -> Deoxycytidine + Phosphate in the cytosol. 5'-Nucleotidase (Dcmp) (EC 3.1.3.-, 3.1.3.5), encoded by caqu:CAQU_08040 or pdh:B9T62_01610 or cck:Ccar_23420 or cdf:CD630_25370.
- H2O + H+ + Deoxycytidine <-> NH3 + Deoxyuridine in the cytosol. Deoxycytidine aminohydrolase (EC 3.5.4.14, 3.5.4.5), encoded by cdf:CD630_24380.
- H2O + CMP -> Phosphate + Cytidine in the cytosol. Cytidine-5'-Monophosphate Phosphohydrolase (EC 3.1.3.5, 3.1.3.91), encoded by caqu:CAQU_08040 or pdh:B9T62_01610 or cck:Ccar_23420 or cdf:CD630_25370.
- PPi + H+ + Orotidylic acid <-> PRPP + Orotate in the cytosol. OPRT (EC 2.4.2.10), encoded by cdf:CD630_01870.
- S-Dihydroorotate + NAD <-> Orotate + NADH + H+ in the cytosol. (S)-Dihydroorotate:Nad+ Oxidoreductase (EC 1.3.1.14, 1.3.3.2), encoded by abi:Aboo_0832 or tsu:Tresu_2513 or cdf:CD630_01860 or roc:HF520_15120.
- Cytosine + H2O + H+ -> NH3 + Uracil in the cytosol. Cytosine aminohydrolase (EC 3.5.4.1), encoded by loki:Lokiarch_40350 or mhu:Mhun_2973.
- H2CO3 + H2O + 2 ATP + L-Glutamine -> 2 ADP + Phosphate + L-Glutamate + 2 H+ + Carbamoylphosphate in the cytosol. CARBPSYN-RXN (EC 6.3.5.5), encoded by haxi:HAALTHF_04080n or cdc:CD196_3382 or cdf:CD630_35910 or ctc:CTC_01706 or cdf:CD630_35890 or cdf:CD630_35880.
- L-Aspartate + Carbamoylphosphate -> Phosphate + H+ + N-Carbamoyl-L-aspartate in the cytosol. ASPCARBTRANS-RXN (EC 2.1.3.2), encoded by cdf:CD630_01840.
- N-Carbamoyl-L-aspartate + H+ <-> H2O + S-Dihydroorotate in the cytosol. Dihydroorotase (EC 3.5.2.3), encoded by cdc:CD196_1398 or str:Sterm_0675 or cdf:CD630_36430.
- O2 + S-Dihydroorotate -> H2O2 + Orotate in the cytosol. Dihydroorotate Dehydrogenase (Ambiguous) (EC 1.3.3.1, 1.3.98.1), encoded by cdc:CD196_1941.
- H2O + H+ + dCMP <-> NH3 + dUMP in the cytosol. Dcmp Aminohydrolase (EC 3.5.4.12), encoded by cdf:CD630_18990 or cdf:CD630_34770.
- dUMP + H2O -> Phosphate + Deoxyuridine in the cytosol. 5'-Nucleotidase (Dump) (EC 3.1.3.5), encoded by caqu:CAQU_08040 or pdh:B9T62_01610 or cck:Ccar_23420 or cdf:CD630_25370.
- 5-10-Methylenetetrahydrofolate + dUMP + FADH2 <-> FAD + Tetrahydrofolate + dTMP in the cytosol. 5,10-Methylenetetrahydrofolate,Nadph:Dump C-Methyltransferase (EC 2.1.1.148), encoded by cdf:CD630_00540.
- dTMP + H2O -> Thymidine + Phosphate in the cytosol. 5'-nucleotidase (dTMP) (EC 3.1.3.35, 3.1.3.5), encoded by caqu:CAQU_08040 or pdh:B9T62_01610 or cck:Ccar_23420 or cdf:CD630_25370.
- H2O + dUTP -> PPi + 2 H+ + dUMP in the cytosol. Dutp Pyrophosphatase (EC 3.6.1.19, 3.6.1.23), encoded by cst:CLOST_0588 or fat:DVK85_12320 or ntr:B0W44_04475 or cdf:CD630_24030.
- Hydracrylic acid + NADP <-> NADPH + H+ + 3-Oxopropanoate in the cytosol. 3-Hydroxypropionate:Nadp+ Oxidoreductase (EC 1.1.1.-, 1.1.1.298), encoded by ccun:CCUN_0826.
- ATP + CMP + H+ <-> ADP + CDP in the cytosol. Cytidylate Kinase (EC 2.7.4.14, 2.7.4.25), encoded by cdc:CD196_1736.
- (2Z)-3-(carbamoylamino)prop-2-eneperoxoic acid + H2O <-> (2Z)-3-aminoprop-2-eneperoxoic acid + H+ + Carbamate in the cytosol. (Z)-3-ureidoacrylate-peracid amidohydrolase (EC 3.5.1.-, 3.5.1.110), encoded by nfn:NFRAN_0219.
- (2Z)-3-(carbamoylamino)prop-2-enoate + H2O -> (2Z)-3-aminoprop-2-enoate + H+ + Carbamate in the cytosol. Ureidoacrylate Amidohydrolase (EC 3.5.1.110), encoded by nfn:NFRAN_0219.

Genes: cdf:CD630_35920, abi:Aboo_0832, tsu:Tresu_2513, cdf:CD630_01860, roc:HF520_15120, cdc:CD196_1084, ols:Olsu_1422, pdc:CDIF630_01374, cdf:CD630_20830, cdf:CD630_31780, tth:TT_C1859, ial:IALB_0134, cdc:CD196_0498, psor:RSJ16_04585, cck:Ccar_23420, psor:RSJ16_04590, cdc:CD196_1398, str:Sterm_0675, cdf:CD630_36430, cdc:CD196_1941, cdc:CD196_1123, cdf:CD630_29950, cdf:CD630_29940, caqu:CAQU_08040, pdh:B9T62_01610, cdf:CD630_25370, cdf:CD630_01870, cdf:CD630_21380, cdc:CD196_1736, loki:Lokiarch_40350, mhu:Mhun_2973, psor:RSJ16_02515, cdf:CD630_23560, pdc:CDIF630_01876, mcht:MCHIJ_41150, mkr:MKOR_10210, chy:CHY_0560, cdf:CD630_21170, haxi:HAALTHF_04080n, cdc:CD196_3382, cdf:CD630_35910, ctc:CTC_01706, cdf:CD630_35890, cdf:CD630_35880, cdf:CD630_16600, cdf:CD630_01840, cdf:CD630_18990, cdf:CD630_34770, cst:CLOST_0588, fat:DVK85_12320, ntr:B0W44_04475, cdf:CD630_24030, cdf:CD630_00540, hhm:BN341_18130, rge:RGE_10000, cdf:CD630_34790, cdf:CD630_25950, cdf:CD630_24380, cdf:CD630_35500, ccun:CCUN_0826, nfn:NFRAN_0219